KBase model GCF_000024885.1: genome-scale metabolic model of Sulfurospirillum deleyianum DSM 6946

The model has 930 reactions, 900 metabolites and 545 genes. Metabolites by compartment: cytosol 830, extracellular space 70.
The model file names no subsystems; reactions are grouped by the subsystem or pathway that their identifiers have in BiGG, VMH, KEGG or MetaCyc, so a group may be only a fragment of its pathway.

Subsystems (reactions, genes):
- Reactions with no subsystem: 207, 160
- Exchange and demand reactions: 72, 0
- Glycerophospholipid metabolism: 58, 10
- Transport: 49, 27
- Purine metabolism: 43, 27
- Pyrimidine metabolism: 30, 24
- Fatty acid biosynthesis: 29, 14
- Porphyrin and chlorophyll metabolism: 22, 12
- Arginine and proline metabolism: 20, 16
- Phenylalanine, tyrosine and tryptophan biosynthesis: 19, 17
- Lipopolysaccharide biosynthesis: 18, 12
- Glycolysis / Gluconeogenesis: 16, 16
- Folate biosynthesis: 15, 17
- Glycine, serine and threonine metabolism: 14, 15
- Terpenoid backbone biosynthesis: 12, 6
- Transport, Inner Membrane: 12, 12
- Cysteine and methionine metabolism: 11, 9
- Pantothenate and CoA biosynthesis: 11, 8
- Histidine metabolism: 11, 10
- Alanine, aspartate and glutamate metabolism: 11, 19
- Ubiquinone and other terpenoid-quinone biosynthesis: 11, 4
- Lysine biosynthesis: 10, 7
- Lipopolysaccharide Biosynthesis / Recycling: 10, 0
- Oxidative Phosphorylation: 9, 23
- Vitamin B6 metabolism: 9, 6
- Riboflavin metabolism: 9, 7
- Nicotinate and nicotinamide metabolism: 9, 8
- Amino sugar and nucleotide sugar metabolism: 9, 11
- Valine, leucine and isoleucine biosynthesis: 9, 7
- Pyruvate metabolism: 8, 7
- Citrate cycle (TCA cycle): 8, 8
- Peptidoglycan biosynthesis: 7, 4
- One carbon pool by folate: 7, 4
- Inorganic Ion Transport and Metabolism: 7, 12
- Thiamine metabolism: 6, 5
- Pentose phosphate pathway: 6, 6
- Cofactor and Prosthetic Group Biosynthesis: 5, 7
- Fructose and mannose metabolism: 5, 5
- Glyoxylate and dicarboxylate metabolism: 5, 7
- Propanoate metabolism: 5, 3
- Streptomycin biosynthesis: 4, 6
- Phenylalanine metabolism: 4, 5
- Carbon fixation in photosynthetic organisms: 3, 3
- Valine, leucine and isoleucine degradation: 3, 1
- D-Alanine metabolism: 3, 2
- Citric Acid Cycle: 3, 3
- Glutathione metabolism: 3, 5
- Biotin metabolism: 3, 3
- beta-Alanine metabolism: 3, 3
- Biosynthesis of siderophore group nonribosomal peptides: 2, 2
- Lysine degradation: 2, 1
- Lipid A-core biosynthesis (E. coli K-12): 2, 3
- Taurine and hypotaurine metabolism: 2, 2
- Transport, Vacuolar: 2, 1
- Methane metabolism: 2, 2
- Aminobenzoate degradation: 2, 10
- superpathway of chorismate metabolism: 2, 1
- Nitrogen metabolism: 2, 2
- Butanoate metabolism: 2, 3
- D-Glutamine and D-glutamate metabolism: 2, 2
- Transport, extracellular: 2, 1
- long-chain fatty acid activation: 2, 2
- Glycerolipid metabolism: 2, 2
- S-adenosyl-L-methionine cycle I: 1, 1
- superpathway of (Kdo)2-lipid A biosynthesis: 1, 1
- (aminomethyl)phosphonate degradation: 1, 1
- Cysteine Metabolism: 1, 1
- Purine and Pyrimidine Biosynthesis: 1, 1
- superpathway of phospholipid biosynthesis I (bacteria): 1, 2
- Peptidoglycan Metabolism: 1, 1
- Pentose and glucuronate interconversions: 1, 1
- Naphthalene degradation: 1, 1
- superoxide radicals degradation: 1, 2
- TCA cycle VII (acetate-producers): 1, 1
- Galactose metabolism: 1, 3
- Oxidoreduction of electron transfer metabolites: 1, 13
- rubber biosynthesis: 1, 1
- ATP biosynthesis: 1, 5
- enterobacterial common antigen biosynthesis: 1, 1
- aerobic respiration I (cytochrome c): 1, 2
- Selenocompound metabolism: 1, 1
- L-methionine salvage from L-homocysteine: 1, 1
- Central Metabolism: 1, 4
- Carbon fixation pathways in prokaryotes: 1, 2
- Channel-type facilitator: 1, 4
- Styrene degradation: 1, 2
- Nucleotide Metabolism: 1, 1
- arsenic detoxification (mammals): 1, 1
- superpathway of histidine, purine, and pyrimidine biosynthesis: 1, 1
- Transport, Outer Membrane Porin: 1, 1
- Tryptophan metabolism: 1, 2
- superpathway of purine nucleotides de novo biosynthesis II: 1, 1
- Fatty acid activation: 1, 2
- Benzoate degradation: 1, 1
- L-leucine degradation I: 1, 0
- Teichoic acid biosynthesis: 1, 0
- Toluene degradation: 1, 0
- Fatty acid synthesis: 1, 0
- L-isoleucine degradation I: 1, 0
- Lipids: 1, 0
- Valine, leucine, and isoleucine metabolism: 1, 0
- L-lysine biosynthesis I: 1, 0

Biomass reaction GramNegativeBiomass auto biomass: 35.5403 H2O + 40.1102 ATP + 0.00309647 NAD + 0.00309647 NADP + 0.00309647 CoA + 0.00309647 FAD + 0.00309647 Pyridoxal phosphate + 0.00309647 S-Adenosyl-L-methionine + 0.219088 L-Glutamate + 0.00309647 Heme + 0.00309647 Mn2+ + 0.50987 Glycine + 0.00309647 Zn2+ + 0.427934 L-Alanine + 0.135407 GTP + 0.285438 L-Lysine + 0.200831 L-Aspartate + 0.00309647 GSH + 0.00309647 Sulfate + 0.246697 L-Arginine + 0.0841036 CTP + 0.219088 L-Glutamine + 0.179456 L-Serine + 0.00309647 TPP + 0.00309647 Cu2+ + 0.127801 L-Methionine + 0.0908319 UTP + 0.00309647 Ca2+ + 0.0472019 L-Tryptophan + 0.154519 L-Phenylalanine + 0.120677 L-Tyrosine + 0.0761465 L-Cysteine + 0.00309647 Tetrahydrofolate + 0.00309647 Cl- + 0.375389 L-Leucine + 0.0195474 dATP + 0.00309647 Putrescine + 0.0792636 L-Histidine + 0.184355 L-Proline + 0.200831 L-Asparagine + 0.00309647 Co2+ + 0.352233 L-Valine + 0.211073 L-Threonine + 0.00309647 Calomide + 0.00309647 10-Formyltetrahydrofolate + 0.00309647 K+ + 0.00309647 Riboflavin + 0.0124975 dGTP + 0.00309647 Mg + 0.00309647 Spermidine + 0.241799 L-Isoleucine + 0.00309647 5-Methyltetrahydrofolate + 0.0124975 dCTP + 0.0195474 TTP + 0.00309647 Siroheme + 0.0250106 Bactoprenyl diphosphate + 0.00309647 Fe2+ + 0.00309647 fe3 + 0.00309647 ACP + 0.00309647 2-Demethylmenaquinone 8 + 0.0250106 core oligosaccharide lipid A + 0.00309647 Menaquinone 8 + 0.010648 phosphatidylethanolamine dioctadecanoyl + 0.010648 Phosphatidylglycerol dioctadecanoyl + 0.00309647 Ubiquinone-8 + 0.0250106 Peptidoglycan polymer (n subunits) + 0.010648 Diisoheptadecanoylphosphatidylethanolamine + 0.010648 Dianteisoheptadecanoylphosphatidylethanolamine + 0.010648 Diisoheptadecanoylphosphatidylglycerol + 0.010648 Dianteisoheptadecanoylphosphatidylglycerol + 0.010648 Stearoylcardiolipin (B. subtilis) + 0.010648 Isoheptadecanoylcardiolipin (B. subtilis) + 0.010648 Anteisoheptadecanoylcardiolipin (B. subtilis) + Protein biosynthesis + DNA replication + RNA transcription => 40 ADP + 39.9969 Phosphate + 0.484608 PPi + 40 H+ + 0.00309647 Dimethylbenzimidazole + 0.00309647 Cobinamide + Biomass + 0.00309647 apo-ACP + 0.0250106 Peptidoglycan polymer (n-1 subunits)